nucleoside and nucleotide degradation (archaea) in an organism or community that the file does not name
Subsystem of filtered-Reactions.tbl (DriesClose/Validation-PaRMMoSaHN), a genome-scale metabolic model of an organism or community that the file does not name. It holds 11 reactions and 2 genes.

1. Adenosine:phosphate alpha-D-ribosyltransferase (rxn01138_c0), EC 2.4.2.1
   Phosphate + Adenosine <-> Adenine + Ribose 1-phosphate  (cytosol)
   Genes: HFBJIN_16220 or HFBJIN_21045

2. Deoxyadenosine:orthophosphate ribosyltransferase (rxn01859_c0), EC 2.4.2.1
   Phosphate + Deoxyadenosine <-> Adenine + deoxyribose-1-phosphate  (cytosol)
   Genes: HFBJIN_16220 or HFBJIN_21045

3. Deoxyguanosine:orthophosphate ribosyltransferase (rxn01446_c0), EC 2.4.2.1
   Phosphate + Deoxyguanosine <-> Guanine + deoxyribose-1-phosphate  (cytosol)
   Genes: HFBJIN_16220 or HFBJIN_21045

4. guanosine:phosphate alpha-D-ribosyltransferase (rxn01548_c0), EC 2.4.2.1
   Phosphate + Guanosine <-> Ribose 1-phosphate + Guanine  (cytosol)
   Genes: HFBJIN_16220 or HFBJIN_21045

5. inosine:phosphate alpha-D-ribosyltransferase (rxn01358_c0), EC 2.4.2.1
   Phosphate + Inosine <-> Ribose 1-phosphate + HYXN  (cytosol)
   Genes: HFBJIN_16220 or HFBJIN_21045

6. Deoxyinosine:orthophosphate ribosyltransferase (rxn01985_c0), EC 2.4.2.1
   Phosphate + Deoxyinosine <-> HYXN + deoxyribose-1-phosphate  (cytosol)
   Genes: HFBJIN_16220 or HFBJIN_21045

7. deoxyuridine:orthophosphate 2-deoxy-D-ribosyltransferase (rxn01799_c0), EC 2.4.2.1
   Phosphate + Deoxyuridine <-> Uracil + deoxyribose-1-phosphate  (cytosol)
   Genes: HFBJIN_16220 or HFBJIN_21045

8. purine-nucleoside:phosphate ribosyltransferase (rxn01684_c0), EC 2.4.2.1
   Phosphate + Nebularine <-> Ribose 1-phosphate + Purine  (cytosol)
   Genes: HFBJIN_16220 or HFBJIN_21045

9. N-Ribosylnicotinamide:orthophosphate ribosyltransferase (rxn01646_c0), EC 2.4.2.1
   Phosphate + N-Ribosylnicotinamide -> H+ + Ribose 1-phosphate + Nicotinamide  (cytosol)
   Genes: HFBJIN_16220 or HFBJIN_21045

10. Nicotinate D-ribonucleoside:orthophosphate ribosyltransferase (rxn01647_c0), EC 2.4.2.1
   Phosphate + Nicotinate D-ribonucleoside -> H+ + Ribose 1-phosphate + Niacin  (cytosol)
   Genes: HFBJIN_16220 or HFBJIN_21045

11. Xanthosine:orthophosphate ribosyltransferase (rxn01649_c0), EC 2.4.2.1
   Phosphate + Xanthosine -> Ribose 1-phosphate + XAN  (cytosol)
   Genes: HFBJIN_16220 or HFBJIN_21045

Genes: HFBJIN_16220, HFBJIN_21045